# Carbon metabolism - Leptolyngbya boryana
KEGG pathway lbo01200
Organism: Leptolyngbya boryana (Prokaryotes > Bacteria > Cyanobacteriota > Leptolyngbya)
Derived from the reference map by orthology, which does not show that the pathway is active here.
Class: Pathway map

Reductive pentose phosphate cycle (Calvin cycle) (module M00165, complete in this genome)
1. CO2 + D-Ribulose 1,5-bisphosphate => 3-Phospho-D-glycerate. D-Ribulose 1,5-bisphosphate + CO2 + H2O <=> 2 3-Phospho-D-glycerate (R00024, EC 4.1.1.39). Catalysed by ribulose-bisphosphate carboxylase large chain: LBWT_24770; ribulose-bisphosphate carboxylase small chain: LBWT_24790.
2. 3-Phospho-D-glycerate <=> 3-Phospho-D-glyceroyl phosphate. ATP + 3-Phospho-D-glycerate <=> ADP + 3-Phospho-D-glyceroyl phosphate (R01512, EC 2.7.2.3). Catalysed by phosphoglycerate kinase: LBWT_20140.
3. 3-Phospho-D-glyceroyl phosphate <=> D-Glyceraldehyde 3-phosphate. D-Glyceraldehyde 3-phosphate + Orthophosphate + NAD+ <=> 3-Phospho-D-glyceroyl phosphate + NADH + H+ (R01061, EC 1.2.1.12, 1.2.1.59). Catalysed by glyceraldehyde 3-phosphate dehydrogenase (phosphorylating): LBWT_15780; glyceraldehyde-3-phosphate dehydrogenase (NAD(P)+) (phosphorylating): LBWT_1060. Alternatively: D-Glyceraldehyde 3-phosphate + Orthophosphate + NADP+ <=> 3-Phospho-D-glyceroyl phosphate + NADPH + H+ (R01063, EC 1.2.1.59). Catalysed by glyceraldehyde-3-phosphate dehydrogenase (NAD(P)+) (phosphorylating): LBWT_1060.
4. D-Glyceraldehyde 3-phosphate <=> Glycerone phosphate (R01015, EC 5.3.1.1). Catalysed by triosephosphate isomerase (TIM): LBWT_7540.
5. D-Glyceraldehyde 3-phosphate + Glycerone phosphate <=> D-Fructose 1,6-bisphosphate. D-Fructose 1,6-bisphosphate <=> Glycerone phosphate + D-Glyceraldehyde 3-phosphate (R01068, EC 4.1.2.13). Catalysed by fructose-bisphosphate aldolase, class II: LBWT_44660; fructose-bisphosphate aldolase, class I: LBWT_29960, LBWT_56180.
6. D-Fructose 1,6-bisphosphate => D-Fructose 6-phosphate. D-Fructose 1,6-bisphosphate + H2O <=> D-Fructose 6-phosphate + Orthophosphate (R00762, EC 3.1.3.11). Catalysed by fructose-1,6-bisphosphatase I: LBWT_40210, LBWT_56190; fructose-1,6-bisphosphatase II / sedoheptulose-1,7-bisphosphatase: LBWT_22440.
7. D-Fructose 6-phosphate + D-Glyceraldehyde 3-phosphate <=> D-Erythrose 4-phosphate + D-Xylulose 5-phosphate (R01067, EC 2.2.1.1). Catalysed by transketolase: LBWT_44940.
8. D-Erythrose 4-phosphate + Glycerone phosphate => Sedoheptulose 1,7-bisphosphate. Sedoheptulose 1,7-bisphosphate <=> Glycerone phosphate + D-Erythrose 4-phosphate (R01829, EC 4.1.2.13). Catalysed by fructose-bisphosphate aldolase, class II: LBWT_44660; fructose-bisphosphate aldolase, class I: LBWT_29960, LBWT_56180.
9. From the product of step 7: D-Erythrose 4-phosphate + D-Fructose 6-phosphate <=> Sedoheptulose 7-phosphate + D-Glyceraldehyde 3-phosphate. Sedoheptulose 7-phosphate + D-Glyceraldehyde 3-phosphate <=> D-Erythrose 4-phosphate + D-Fructose 6-phosphate (R08575, EC 2.2.1.2). Catalysed by transaldolase: LBWT_40200; transaldolase / glucose-6-phosphate isomerase: LBWT_56220.
10. From the product of step 8: Sedoheptulose 1,7-bisphosphate => Sedoheptulose 7-phosphate. Sedoheptulose 1,7-bisphosphate + H2O <=> Sedoheptulose 7-phosphate + Orthophosphate (R01845, EC 3.1.3.11, 3.1.3.37). Catalysed by fructose-1,6-bisphosphatase II / sedoheptulose-1,7-bisphosphatase: LBWT_22440.
11. Sedoheptulose 7-phosphate + D-Glyceraldehyde 3-phosphate <=> D-Ribose 5-phosphate + D-Xylulose 5-phosphate (R01641, EC 2.2.1.1). Catalysed by transketolase: LBWT_44940.
12. D-Ribose 5-phosphate <=> D-Ribulose 5-phosphate (R01056, EC 5.3.1.6). Catalysed by ribose 5-phosphate isomerase A: LBWT_27740.
13. From the product of step 11: D-Xylulose 5-phosphate <=> D-Ribulose 5-phosphate. D-Ribulose 5-phosphate <=> D-Xylulose 5-phosphate (R01529, EC 5.1.3.1). Catalysed by ribulose-phosphate 3-epimerase: LBWT_9760.
14. D-Ribulose 5-phosphate => D-Ribulose 1,5-bisphosphate. ATP + D-Ribulose 5-phosphate <=> ADP + D-Ribulose 1,5-bisphosphate (R01523, EC 2.7.1.19). Catalysed by phosphoribulokinase: LBWT_19220, LBWT_40940.

Pentose phosphate pathway (Pentose phosphate cycle) (module M00004, complete in this genome)
1. beta-D-Glucose 6-phosphate => D-Glucono-1,5-lactone 6-phosphate. beta-D-Glucose 6-phosphate + NADP+ <=> D-Glucono-1,5-lactone 6-phosphate + NADPH + H+ (R02736, EC 1.1.1.363, 1.1.1.49). Catalysed by glucose-6-phosphate 1-dehydrogenase: LBWT_40190, LBWT_56200. Alternatively: beta-D-Glucose 6-phosphate + NAD+ <=> D-Glucono-1,5-lactone 6-phosphate + NADH + H+ (R10907, EC 1.1.1.363). Catalysed by glucose-6-phosphate 1-dehydrogenase: LBWT_40190, LBWT_56200.
2. D-Glucono-1,5-lactone 6-phosphate => 6-Phospho-D-gluconate. D-Glucono-1,5-lactone 6-phosphate + H2O <=> 6-Phospho-D-gluconate (R02035, EC 3.1.1.31). Catalysed by 6-phosphogluconolactonase: LBWT_34910.
3. 6-Phospho-D-gluconate => D-Ribulose 5-phosphate. 6-Phospho-D-gluconate + NADP+ <=> D-Ribulose 5-phosphate + CO2 + NADPH + H+ (R01528, EC 1.1.1.44). Catalysed by 6-phosphogluconate dehydrogenase: LBWT_48840, LBWT_56210. Alternatively: 6-Phospho-D-gluconate + NAD+ <=> D-Ribulose 5-phosphate + CO2 + NADH + H+ (R10221, EC 1.1.1.343). Catalysed by 6-phosphogluconate dehydrogenase: LBWT_48840, LBWT_56210.
4. D-Ribulose 5-phosphate <=> D-Xylulose 5-phosphate. Reaction R01529 (LBWT_9760), as in step 13 of module M00165.
5. From the product of step 3: D-Ribulose 5-phosphate <=> D-Ribose 5-phosphate. Reaction R01056 (LBWT_27740), as in step 12 of module M00165.
6. D-Ribose 5-phosphate + D-Xylulose 5-phosphate <=> Sedoheptulose 7-phosphate + D-Glyceraldehyde 3-phosphate. Reaction R01641 (LBWT_44940), as in step 11 of module M00165.
7. Sedoheptulose 7-phosphate + D-Glyceraldehyde 3-phosphate <=> D-Erythrose 4-phosphate + D-Fructose 6-phosphate. Reaction R08575 (LBWT_40200, LBWT_56220), as in step 9 of module M00165.
8. D-Erythrose 4-phosphate + D-Xylulose 5-phosphate <=> D-Fructose 6-phosphate + D-Glyceraldehyde 3-phosphate. Reaction R01067 (LBWT_44940), as in step 7 of module M00165.
9. D-Fructose 6-phosphate <=> alpha-D-Glucose 6-phosphate. alpha-D-Glucose 6-phosphate <=> D-Fructose 6-phosphate (R13199, EC 5.3.1.9). Catalysed by glucose-6-phosphate isomerase: LBWT_51860; transaldolase / glucose-6-phosphate isomerase: LBWT_56220.
10. alpha-D-Glucose 6-phosphate <=> beta-D-Glucose 6-phosphate (R02739, EC 5.3.1.9). Catalysed by glucose-6-phosphate isomerase: LBWT_51860; transaldolase / glucose-6-phosphate isomerase: LBWT_56220.

Glycolysis (Embden-Meyerhof pathway), glucose => pyruvate (module M00001, complete in this genome)
1. alpha-D-Glucose => alpha-D-Glucose 6-phosphate. ATP + alpha-D-Glucose <=> ADP + alpha-D-Glucose 6-phosphate (R01786, EC 2.7.1.2). Catalysed by glucokinase: LBWT_21060, LBWT_56240, LBWT_56270; glucokinase: LBWT_470.
2. alpha-D-Glucose 6-phosphate <=> D-Fructose 6-phosphate. Reaction R13199 (LBWT_51860, LBWT_56220), as in step 9 of module M00004.
3. D-Fructose 6-phosphate => D-Fructose 1,6-bisphosphate. ATP + D-Fructose 6-phosphate <=> ADP + D-Fructose 1,6-bisphosphate (R00756, EC 2.7.1.11). Catalysed by ATP-dependent phosphofructokinase / diphosphate-dependent phosphofructokinase: LBWT_40000, LBWT_740.
4. D-Fructose 1,6-bisphosphate <=> Glycerone phosphate + D-Glyceraldehyde 3-phosphate. Reaction R01068 (LBWT_44660, LBWT_29960, LBWT_56180), as in step 5 of module M00165.
5. Glycerone phosphate <=> D-Glyceraldehyde 3-phosphate. Reaction R01015 (LBWT_7540), as in step 4 of module M00165.
6. D-Glyceraldehyde 3-phosphate <=> 3-Phospho-D-glyceroyl phosphate. Reaction R01061 (LBWT_15780, LBWT_1060), as in step 3 of module M00165. Alternatively: Reaction R01063 (LBWT_1060), as in step 3 of module M00165.
7. 3-Phospho-D-glyceroyl phosphate <=> 3-Phospho-D-glycerate. Reaction R01512 (LBWT_20140), as in step 2 of module M00165.
8. 3-Phospho-D-glycerate <=> 2-Phospho-D-glycerate. 2-Phospho-D-glycerate <=> 3-Phospho-D-glycerate (R01518, EC 5.4.2.12). Catalysed by 2,3-bisphosphoglycerate-independent phosphoglycerate mutase: LBWT_17470.
9. 2-Phospho-D-glycerate <=> Phosphoenolpyruvate. 2-Phospho-D-glycerate <=> Phosphoenolpyruvate + H2O (R00658, EC 4.2.1.11). Catalysed by enolase 1/2/3: LBWT_43210.
10. Phosphoenolpyruvate => Pyruvate. ATP + Pyruvate <=> ADP + Phosphoenolpyruvate (R00200, EC 2.7.1.40). Catalysed by pyruvate kinase: LBWT_780.

Glycine cleavage system (module M00621, complete in this genome)
1. Glycine + Lipoylprotein <=> [Protein]-S8-aminomethyldihydrolipoyllysine + CO2 (R03425, EC 1.4.4.2). Catalysed by glycine cleavage system P protein (glycine dehydrogenase): LBWT_22740.
2. [Protein]-S8-aminomethyldihydrolipoyllysine + Tetrahydrofolate <=> Dihydrolipoylprotein + 5,10-Methylenetetrahydrofolate + Ammonia (R04125, EC 2.1.2.10). Catalysed by glycine cleavage system T protein (aminomethyltransferase): LBWT_22720.
3. Dihydrolipoylprotein => Lipoylprotein. Dihydrolipoylprotein + NAD+ <=> Lipoylprotein + NADH + H+ (R03815, EC 1.8.1.4). Catalysed by dihydrolipoyl dehydrogenase: LBWT_30110.
4. From the substrate of step 2: Glycine + Tetrahydrofolate => Ammonia + 5,10-Methylenetetrahydrofolate. Glycine + Tetrahydrofolate + NAD+ <=> 5,10-Methylenetetrahydrofolate + Ammonia + CO2 + NADH + H+ (R01221, EC 1.4.1.27). Catalysed by glycine cleavage system P protein (glycine dehydrogenase): LBWT_22740; dihydrolipoyl dehydrogenase: LBWT_30110; glycine cleavage system T protein (aminomethyltransferase): LBWT_22720; glycine cleavage system H protein: LBWT_22730.

Citrate cycle, first carbon oxidation, oxaloacetate => 2-oxoglutarate (module M00010, complete in this genome)
1. Oxaloacetate + Acetyl-CoA <=> Citrate. Citrate + CoA <=> Acetyl-CoA + H2O + Oxaloacetate (R00351, EC 2.3.3.1, 2.3.3.5). Catalysed by citrate synthase: LBWT_46290.
2. Citrate => Isocitrate. Citrate <=> cis-Aconitate + H2O (R01325, EC 4.2.1.3). Catalysed by aconitate hydratase 2 / 2-methylisocitrate dehydratase: LBWT_15380. Then: Isocitrate <=> cis-Aconitate + H2O (R01900, EC 4.2.1.3). Catalysed by aconitate hydratase 2 / 2-methylisocitrate dehydratase: LBWT_15380. Alternatively: Citrate <=> Isocitrate (R01324, EC 4.2.1.3). Catalysed by aconitate hydratase 2 / 2-methylisocitrate dehydratase: LBWT_15380.
3. Isocitrate => 2-Oxoglutarate. Isocitrate + NADP+ <=> Oxalosuccinate + NADPH + H+ (R01899, EC 1.1.1.42). Catalysed by isocitrate dehydrogenase: LBWT_46780. Then: Oxalosuccinate <=> 2-Oxoglutarate + CO2 (R00268, EC 1.1.1.42). Catalysed by isocitrate dehydrogenase: LBWT_46780. Alternatively: Isocitrate + NADP+ <=> 2-Oxoglutarate + CO2 + NADPH + H+ (R00267, EC 1.1.1.42). Catalysed by isocitrate dehydrogenase: LBWT_46780.

Cysteine biosynthesis, serine => cysteine (module M00021, complete in this genome)
1. L-Serine => O-Acetyl-L-serine. L-Serine + Acetyl-CoA <=> O-Acetyl-L-serine + CoA (R00586, EC 2.3.1.30). Catalysed by serine O-acetyltransferase: LBWT_23220, LBWT_26530, LBWT_53060.
2. O-Acetyl-L-serine + Hydrogen sulfide => L-Cysteine. O-Acetyl-L-serine + Hydrogen sulfide <=> L-Cysteine + Acetate (R00897, EC 2.5.1.47). Catalysed by cysteine synthase: LBWT_13970, LBWT_25880, LBWT_40280, LBWT_6090.

CAM (Crassulacean acid metabolism), dark (module M00168, complete in this genome)
1. Phosphoenolpyruvate + CO2 => Oxaloacetate. Orthophosphate + Oxaloacetate <=> H2O + Phosphoenolpyruvate + CO2 (R00345, EC 4.1.1.31). Catalysed by phosphoenolpyruvate carboxylase: LBWT_41620.
2. Oxaloacetate <=> (S)-Malate. (S)-Malate + NAD+ <=> Oxaloacetate + NADH + H+ (R00342, EC 1.1.1.37). Catalysed by malate dehydrogenase: LBWT_10410.

Citrate cycle (TCA cycle, Krebs cycle) (module M00009, partly present)
1. Acetyl-CoA + Oxaloacetate <=> Citrate. Reaction R00351 (LBWT_46290), as in step 1 of module M00010.
2. Citrate => Isocitrate. Reaction R01325 (LBWT_15380), as in step 2 of module M00010. Then: Reaction R01900 (LBWT_15380), as in step 2 of module M00010. Alternatively: Reaction R01324 (LBWT_15380), as in step 2 of module M00010.
3. Isocitrate => 2-Oxoglutarate. Reaction R01899 (LBWT_46780), as in step 3 of module M00010. Then: Reaction R00268 (LBWT_46780), as in step 3 of module M00010. Alternatively: Reaction R00267 (LBWT_46780), as in step 3 of module M00010.
4. 2-Oxoglutarate + Enzyme N6-(lipoyl)lysine => [Dihydrolipoyllysine-residue succinyltransferase] S-succinyldihydrolipoyllysine. Reaction R00621 then R03316 or R01700. No gene is listed for this step.
5. [Dihydrolipoyllysine-residue succinyltransferase] S-succinyldihydrolipoyllysine => Succinyl-CoA + Enzyme N6-(dihydrolipoyl)lysine. Reaction R02570. No gene is listed for this step.
6. Enzyme N6-(dihydrolipoyl)lysine => Enzyme N6-(lipoyl)lysine. Enzyme N6-(dihydrolipoyl)lysine + NAD+ <=> Enzyme N6-(lipoyl)lysine + NADH + H+ (R07618, EC 1.8.1.4). Catalysed by dihydrolipoyl dehydrogenase: LBWT_30110.
7. Succinyl-CoA <=> Succinate. ATP + Succinate + CoA <=> ADP + Orthophosphate + Succinyl-CoA (R00405, EC 6.2.1.5). Catalysed by succinyl-CoA synthetase alpha subunit: LBWT_40160; succinyl-CoA synthetase beta subunit: LBWT_40150.
8. Succinate <=> Fumarate. Quinone + Succinate <=> Hydroquinone + Fumarate (R02164, EC 1.3.5.1). Catalysed by succinate dehydrogenase flavoprotein subunit: LBWT_18760; succinate dehydrogenase iron-sulfur subunit: LBWT_14910; succinate dehydrogenase cytochrome b subunit: LBWT_44970.
9. Fumarate <=> (S)-Malate. (S)-Malate <=> Fumarate + H2O (R01082, EC 4.2.1.2). Catalysed by fumarate hydratase, class II: LBWT_37190.
10. (S)-Malate => Oxaloacetate. Reaction R00342 (LBWT_10410), as in step 2 of module M00168. Alternatively: (S)-Malate + Quinone <=> Oxaloacetate + Hydroquinone (R00361, EC 1.1.5.4). Catalysed by malate dehydrogenase (quinone): LBWT_53590.

Further reactions
  Acetyl-CoA => Malonyl-CoA. ATP + Acetyl-CoA + HCO3- <=> ADP + Orthophosphate + Malonyl-CoA (R00742, EC 6.4.1.2). Catalysed by acetyl-CoA carboxylase, biotin carboxylase subunit: LBWT_14970; acetyl-CoA carboxylase carboxyl transferase subunit alpha: LBWT_14360; acetyl-CoA carboxylase carboxyl transferase subunit beta: LBWT_6750; acetyl-CoA carboxylase biotin carboxyl carrier protein: LBWT_37580.
  (S)-3-Hydroxybutanoyl-CoA <=> Acetoacetyl-CoA. (S)-3-Hydroxybutanoyl-CoA + NAD+ <=> Acetoacetyl-CoA + NADH + H+ (R01975, EC 1.1.1.35). Catalysed by 3-hydroxyacyl-CoA dehydrogenase: LBWT_6920.
  Pyruvate => Phosphoenolpyruvate. ATP + Pyruvate + H2O <=> AMP + Phosphoenolpyruvate + Orthophosphate (R00199, EC 2.7.9.2). Catalysed by pyruvate, water dikinase: LBWT_26110, LBWT_35580, LBWT_46660.
  D-Ribulose 1,5-bisphosphate => 2-Phosphoglycolate + 3-Phospho-D-glycerate. D-Ribulose 1,5-bisphosphate + Oxygen <=> 3-Phospho-D-glycerate + 2-Phosphoglycolate (R03140, EC 4.1.1.39). Catalysed by ribulose-bisphosphate carboxylase large chain: LBWT_24770; ribulose-bisphosphate carboxylase small chain: LBWT_24790.
  Glycine => L-Serine. 5,10-Methylenetetrahydrofolate + Glycine + H2O <=> Tetrahydrofolate + L-Serine (R00945, EC 2.1.2.1). Catalysed by glycine hydroxymethyltransferase: LBWT_32210.
  D-Glycerate => 3-Phospho-D-glycerate. ATP + D-Glycerate <=> ADP + 3-Phospho-D-glycerate (R01514, EC 2.7.1.31). Catalysed by D-glycerate 3-kinase: LBWT_31890.
  (S)-Malate <=> Pyruvate. (S)-Malate + NAD+ <=> Pyruvate + CO2 + NADH + H+ (R00214, EC 1.1.1.38). Catalysed by malate dehydrogenase (oxaloacetate-decarboxylating): LBWT_55030.
  Acetate <=> Acetyl phosphate. ATP + Acetate <=> ADP + Acetyl phosphate (R00315, EC 2.7.2.1). Catalysed by acetate kinase: LBWT_15620.
  Acetate => Acetyl-CoA. ATP + Acetate + CoA <=> AMP + Diphosphate + Acetyl-CoA (R00235, EC 6.2.1.1). Catalysed by acetyl-CoA synthetase: LBWT_4480, LBWT_6980, LBWT_7300.
  10-Formyltetrahydrofolate => 5,10-Methenyltetrahydrofolate. 5,10-Methenyltetrahydrofolate + H2O <=> 10-Formyltetrahydrofolate + H+ (R01655, EC 3.5.4.9). Catalysed by methylenetetrahydrofolate dehydrogenase (NADP+) / methenyltetrahydrofolate cyclohydrolase: LBWT_29550.
  5,10-Methenyltetrahydrofolate => 5,10-Methylenetetrahydrofolate. 5,10-Methylenetetrahydrofolate + NADP+ <=> 5,10-Methenyltetrahydrofolate + NADPH (R01220, EC 1.5.1.5). Catalysed by methylenetetrahydrofolate dehydrogenase (NADP+) / methenyltetrahydrofolate cyclohydrolase: LBWT_29550.
  5,10-Methylenetetrahydrofolate => 5-Methyltetrahydrofolate. 5-Methyltetrahydrofolate + NAD+ <=> 5,10-Methylenetetrahydrofolate + NADH + H+ (R07168, EC 1.5.1.54). Catalysed by methylenetetrahydrofolate reductase (NADH): LBWT_28750.
  3-Oxopropanoate => Acetyl-CoA. 3-Oxopropanoate + CoA + NAD+ <=> Acetyl-CoA + CO2 + NADH + H+ (R00705, EC 1.2.1.18, 1.2.1.27). Catalysed by malonate-semialdehyde dehydrogenase (acetylating) / methylmalonate-semialdehyde dehydrogenase: LBWT_47080.
  3-Oxopropanoate => Acetyl-CoA. 3-Oxopropanoate + CoA + NADP+ <=> Acetyl-CoA + CO2 + NADPH + H+ (R00706, EC 1.2.1.18). Catalysed by malonate-semialdehyde dehydrogenase (acetylating) / methylmalonate-semialdehyde dehydrogenase: LBWT_47080.
  2-Dehydro-3-deoxy-6-phospho-D-gluconate <=> D-Glyceraldehyde 3-phosphate + Pyruvate (R05605, EC 4.1.2.14). Catalysed by 2-dehydro-3-deoxyphosphogluconate aldolase / (4S)-4-hydroxy-2-oxoglutarate aldolase: LBWT_15350.
  3-Phospho-D-glycerate => 3-Phosphonooxypyruvate. 3-Phospho-D-glycerate + NAD+ <=> 3-Phosphonooxypyruvate + NADH + H+ (R01513, EC 1.1.1.95). Catalysed by D-3-phosphoglycerate dehydrogenase / 2-oxoglutarate reductase: LBWT_2090.
  D-Ribose 5-phosphate <=> 5-Phospho-alpha-D-ribose 1-diphosphate. ATP + D-Ribose 5-phosphate <=> AMP + 5-Phospho-alpha-D-ribose 1-diphosphate (R01049, EC 2.7.6.1). Catalysed by ribose-phosphate pyrophosphokinase: LBWT_42690.
  (Z)-But-2-ene-1,2,3-tricarboxylate <=> (2S,3R)-3-Hydroxybutane-1,2,3-tricarboxylate. (2S,3R)-3-Hydroxybutane-1,2,3-tricarboxylate <=> (Z)-But-2-ene-1,2,3-tricarboxylate + H2O (R04425, EC 4.2.1.99). Catalysed by aconitate hydratase 2 / 2-methylisocitrate dehydratase: LBWT_15380.
  Pyruvate => Acetyl-CoA. Pyruvate + CoA + NAD+ <=> Acetyl-CoA + CO2 + NADH + H+ (R00209, EC 1.2.1.104). Catalysed by pyruvate dehydrogenase E1 component subunit alpha: LBWT_54210, LBWT_7290; pyruvate dehydrogenase E1 component subunit beta: LBWT_48080, LBWT_7280; dihydrolipoyl dehydrogenase: LBWT_30110; pyruvate dehydrogenase E2 component (dihydrolipoyllysine-residue acetyltransferase): LBWT_6640, LBWT_7270.
  2-Oxoglutarate => Succinyl-CoA. 2-Oxoglutarate + CoA + NAD+ <=> Succinyl-CoA + CO2 + NADH + H+ (R08549, EC 1.2.1.105). Catalysed by dihydrolipoyl dehydrogenase: LBWT_30110.
  alpha-D-Glucose 6-phosphate <=> beta-D-Fructose 6-phosphate (R02740, EC 5.3.1.9). Catalysed by glucose-6-phosphate isomerase: LBWT_51860; transaldolase / glucose-6-phosphate isomerase: LBWT_56220.
  L-Serine => Ammonia + Pyruvate. L-Serine <=> Pyruvate + Ammonia (R00220, EC 4.3.1.19). Catalysed by threonine dehydratase: LBWT_37170.
  D-Gluconic acid => 6-Phospho-D-gluconate. ATP + D-Gluconic acid <=> ADP + 6-Phospho-D-gluconate (R01737, EC 2.7.1.12). Catalysed by gluconokinase: LBWT_37080.
  Formaldehyde => Formate. S-Formylglutathione + H2O <=> Formate + Glutathione (R00527, EC 3.1.2.12). Catalysed by S-formylglutathione hydrolase: LBWT_38230.
  Formaldehyde => Formate. S-(Hydroxymethyl)glutathione + NAD+ <=> S-Formylglutathione + NADH + H+ (R06983, EC 1.1.1.284). Catalysed by S-(hydroxymethyl)glutathione dehydrogenase / alcohol dehydrogenase: LBWT_38240.
  Formamide => Formate + Ammonia. Formamide + H2O <=> Formate + Ammonia (R00524, EC 3.5.1.49). Catalysed by formamidase: LBWT_57920.
  Links beta-D-Glucose and D-Glucono-1,5-lactone. beta-D-Glucose + NAD+ <=> D-Glucono-1,5-lactone + NADH + H+ (R01520, EC 1.1.1.47). Catalysed by glucose 1-dehydrogenase: LBWT_19520, LBWT_28210, LBWT_56070.
  D-Glucono-1,5-lactone => D-Gluconic acid. D-Glucono-1,5-lactone + H2O <=> D-Gluconic acid (R01519, EC 3.1.1.17). Catalysed by gluconolactonase: LBWT_22190.
  Links beta-D-Glucose and D-Glucono-1,5-lactone. beta-D-Glucose + NADP+ <=> D-Glucono-1,5-lactone + NADPH + H+ (R01521, EC 1.1.1.47). Catalysed by glucose 1-dehydrogenase: LBWT_19520, LBWT_28210, LBWT_56070.

Modules complete in this genome
  Cysteine biosynthesis, serine => cysteine (M00021)
  Citrate cycle, first carbon oxidation, oxaloacetate => 2-oxoglutarate (M00010)
  Glycolysis, core module involving three-carbon compounds (M00002)
  Pentose phosphate pathway (Pentose phosphate cycle) (M00004)
  PRPP biosynthesis, ribose-5P => PRPP (M00005)
  Pentose phosphate pathway, oxidative phase, glucose-6P => ribulose-5P (M00006)
  Glycolysis (Embden-Meyerhof pathway), glucose => pyruvate (M00001)
  Pentose phosphate pathway, non-oxidative phase, fructose-6P => ribose-5P (M00007)
  Glycine cleavage system (M00621)
  CAM (Crassulacean acid metabolism), dark (M00168)
  Pyruvate oxidation, pyruvate => acetyl-CoA (M00307)
  Reductive pentose phosphate cycle (Calvin cycle) (M00165)
